Chondroitin sulfate degradation in Homo sapiens
Subsystem of ecModel_batch (SysBioChalmers/EnzymeConstrained_humanModels), a genome-scale metabolic model of Homo sapiens. It holds 128 reactions and 13 genes.

reaction | equation | compartment | EC | gene rule | PMID
HMR_7501 | chondroitin sulfate A (GalNAc4S-GlcA) proteoglycan + H2O => L-serine + chondroitin sulfate A (GalNAc4S-GlcA), free chain | lysosome | - | - | -
(No1) | chondroitin sulfate A (GalNAc4S-GlcA), free chain [lysosome] + H2O [lysosome] + 3.0799e-06 prot_P15848 [extracellular] => chondroitin sulfate A (GalNAc4S-GlcA), degradation product 1 [lysosome] + sulfate [lysosome] | several | - | ARSB | -
(arm) | chondroitin sulfate A (GalNAc4S-GlcA), degradation product 1 + H2O => pmet_HMR_7504 | lysosome | - | HEXB or HEXD or HEXA | -
(No1) | 2.0032e-07 prot_P07686 [extracellular] + pmet_HMR_7504 [lysosome] => chondroitin sulfate A (GalNAc4S-GlcA), degradation product 2 [lysosome] + N-acetylgalactosamine [lysosome] | several | - | HEXB | -
(No1) | chondroitin sulfate A (GalNAc4S-GlcA), degradation product 2 [lysosome] + H2O [lysosome] + 1.0064e-06 prot_P08236 [extracellular] => chondroitin sulfate A (GalNAc4S-GlcA), degradation product 3 [lysosome] + glucuronate [lysosome] | several | - | GUSB | -
(No1) | chondroitin sulfate A (GalNAc4S-GlcA), degradation product 3 [lysosome] + H2O [lysosome] + 3.0799e-06 prot_P15848 [extracellular] => chondroitin sulfate A (GalNAc4S-GlcA), degradation product 4 [lysosome] + sulfate [lysosome] | several | - | ARSB | -
(arm) | chondroitin sulfate A (GalNAc4S-GlcA), degradation product 4 + H2O => pmet_HMR_7507 | lysosome | - | HEXB or HYAL2 or HYAL1 or HEXD or HYAL3 or HEXA | -
(No1) | 2.0032e-07 prot_P07686 [extracellular] + pmet_HMR_7507 [lysosome] => chondroitin sulfate A (GalNAc4S-GlcA), degradation product 5 [lysosome] + N-acetylgalactosamine [lysosome] | several | - | HEXB | -
(No2) | 2.0966e-06 prot_Q12891 [extracellular] + pmet_HMR_7507 [lysosome] => chondroitin sulfate A (GalNAc4S-GlcA), degradation product 5 [lysosome] + N-acetylgalactosamine [lysosome] | several | - | HYAL2 | -
(No3) | 2.0966e-06 prot_Q12794 [extracellular] + pmet_HMR_7507 [lysosome] => chondroitin sulfate A (GalNAc4S-GlcA), degradation product 5 [lysosome] + N-acetylgalactosamine [lysosome] | several | - | HYAL1 | -
(No4) | 2.0032e-07 prot_Q8WVB3 [extracellular] + pmet_HMR_7507 [lysosome] => chondroitin sulfate A (GalNAc4S-GlcA), degradation product 5 [lysosome] + N-acetylgalactosamine [lysosome] | several | - | HEXD | -
(No5) | 2.0966e-06 prot_O43820 [extracellular] + pmet_HMR_7507 [lysosome] => chondroitin sulfate A (GalNAc4S-GlcA), degradation product 5 [lysosome] + N-acetylgalactosamine [lysosome] | several | - | HYAL3 | -
(No6) | 2.0032e-07 prot_P06865 [extracellular] + pmet_HMR_7507 [lysosome] => chondroitin sulfate A (GalNAc4S-GlcA), degradation product 5 [lysosome] + N-acetylgalactosamine [lysosome] | several | - | HEXA | -
(No2) | 2.0032e-07 prot_Q8WVB3 [extracellular] + pmet_HMR_7504 [lysosome] => chondroitin sulfate A (GalNAc4S-GlcA), degradation product 2 [lysosome] + N-acetylgalactosamine [lysosome] | several | - | HEXD | -
(No3) | 2.0032e-07 prot_P06865 [extracellular] + pmet_HMR_7504 [lysosome] => chondroitin sulfate A (GalNAc4S-GlcA), degradation product 2 [lysosome] + N-acetylgalactosamine [lysosome] | several | - | HEXA | -
(arm) | chondroitin sulfate A (GalNAc4S-GlcA), free chain + 2 H2O => pmet_HMR_7503 | lysosome | - | HEXB or HYAL2 or HYAL1 or HEXD or HYAL3 or HEXA | -
(No1) | 2.0032e-07 prot_P07686 [extracellular] + pmet_HMR_7503 [lysosome] => chondroitin sulfate A (GalNAc4S-GlcA), degradation product 2 [lysosome] + N-acetylgalactosamine [lysosome] + sulfate [lysosome] | several | - | HEXB | -
(No2) | pmet_HMR_7503 [lysosome] + 2.0966e-06 prot_Q12891 [extracellular] => chondroitin sulfate A (GalNAc4S-GlcA), degradation product 2 [lysosome] + N-acetylgalactosamine [lysosome] + sulfate [lysosome] | several | - | HYAL2 | -
(No3) | pmet_HMR_7503 [lysosome] + 2.0966e-06 prot_Q12794 [extracellular] => chondroitin sulfate A (GalNAc4S-GlcA), degradation product 2 [lysosome] + N-acetylgalactosamine [lysosome] + sulfate [lysosome] | several | - | HYAL1 | -
(No4) | 2.0032e-07 prot_Q8WVB3 [extracellular] + pmet_HMR_7503 [lysosome] => chondroitin sulfate A (GalNAc4S-GlcA), degradation product 2 [lysosome] + N-acetylgalactosamine [lysosome] + sulfate [lysosome] | several | - | HEXD | -
(No5) | pmet_HMR_7503 [lysosome] + 2.0966e-06 prot_O43820 [extracellular] => chondroitin sulfate A (GalNAc4S-GlcA), degradation product 2 [lysosome] + N-acetylgalactosamine [lysosome] + sulfate [lysosome] | several | - | HYAL3 | -
(No6) | 2.0032e-07 prot_P06865 [extracellular] + pmet_HMR_7503 [lysosome] => chondroitin sulfate A (GalNAc4S-GlcA), degradation product 2 [lysosome] + N-acetylgalactosamine [lysosome] + sulfate [lysosome] | several | - | HEXA | -
HMR_7513 | chondroitin sulfate B - dermatan sulfate (IdoA2S-GalNAc4S) proteoglycan + H2O => L-serine + chondroitin sulfate B - dermatan sulfate (IdoA2S-GalNAc4S), free chain | lysosome | - | - | -
(No1) | chondroitin sulfate B - dermatan sulfate (IdoA2S-GalNAc4S), free chain [lysosome] + H2O [lysosome] + 3.0799e-06 prot_P15848 [extracellular] => chondroitin sulfate B - dermatan sulfate (IdoA2S-GalNAc4S), degradation product 1 [lysosome] + sulfate [lysosome] | several | - | ARSB | -
(arm) | chondroitin sulfate B - dermatan sulfate (IdoA2S-GalNAc4S), degradation product 1 + H2O => pmet_HMR_7516 | lysosome | - | HEXB or HEXD or HEXA | -
(No1) | 2.0032e-07 prot_P07686 [extracellular] + pmet_HMR_7516 [lysosome] => chondroitin sulfate B - dermatan sulfate (IdoA2S-GalNAc4S), degradation product 2 [lysosome] + N-acetylgalactosamine [lysosome] | several | - | HEXB | -
(No1) | chondroitin sulfate B - dermatan sulfate (IdoA2S-GalNAc4S), degradation product 2 [lysosome] + H2O [lysosome] + 1.2569e-06 prot_P22304 [extracellular] => chondroitin sulfate B - dermatan sulfate (IdoA2S-GalNAc4S), degradation product 3 [lysosome] + sulfate [lysosome] | several | - | IDS | -
(No2) | 2.0032e-07 prot_Q8WVB3 [extracellular] + pmet_HMR_7516 [lysosome] => chondroitin sulfate B - dermatan sulfate (IdoA2S-GalNAc4S), degradation product 2 [lysosome] + N-acetylgalactosamine [lysosome] | several | - | HEXD | -
(No3) | 2.0032e-07 prot_P06865 [extracellular] + pmet_HMR_7516 [lysosome] => chondroitin sulfate B - dermatan sulfate (IdoA2S-GalNAc4S), degradation product 2 [lysosome] + N-acetylgalactosamine [lysosome] | several | - | HEXA | -
(arm) | chondroitin sulfate B - dermatan sulfate (IdoA2S-GalNAc4S), free chain + 2 H2O => pmet_HMR_7515 | lysosome | - | HEXB or HYAL2 or HYAL1 or HEXD or HYAL3 or HEXA | -
(No1) | 2.0032e-07 prot_P07686 [extracellular] + pmet_HMR_7515 [lysosome] => chondroitin sulfate B - dermatan sulfate (IdoA2S-GalNAc4S), degradation product 2 [lysosome] + N-acetylgalactosamine [lysosome] + sulfate [lysosome] | several | - | HEXB | -
(No2) | 2.0966e-06 prot_Q12891 [extracellular] + pmet_HMR_7515 [lysosome] => chondroitin sulfate B - dermatan sulfate (IdoA2S-GalNAc4S), degradation product 2 [lysosome] + N-acetylgalactosamine [lysosome] + sulfate [lysosome] | several | - | HYAL2 | -
(No3) | 2.0966e-06 prot_Q12794 [extracellular] + pmet_HMR_7515 [lysosome] => chondroitin sulfate B - dermatan sulfate (IdoA2S-GalNAc4S), degradation product 2 [lysosome] + N-acetylgalactosamine [lysosome] + sulfate [lysosome] | several | - | HYAL1 | -
(No4) | 2.0032e-07 prot_Q8WVB3 [extracellular] + pmet_HMR_7515 [lysosome] => chondroitin sulfate B - dermatan sulfate (IdoA2S-GalNAc4S), degradation product 2 [lysosome] + N-acetylgalactosamine [lysosome] + sulfate [lysosome] | several | - | HEXD | -
(No5) | 2.0966e-06 prot_O43820 [extracellular] + pmet_HMR_7515 [lysosome] => chondroitin sulfate B - dermatan sulfate (IdoA2S-GalNAc4S), degradation product 2 [lysosome] + N-acetylgalactosamine [lysosome] + sulfate [lysosome] | several | - | HYAL3 | -
(No6) | 2.0032e-07 prot_P06865 [extracellular] + pmet_HMR_7515 [lysosome] => chondroitin sulfate B - dermatan sulfate (IdoA2S-GalNAc4S), degradation product 2 [lysosome] + N-acetylgalactosamine [lysosome] + sulfate [lysosome] | several | - | HEXA | -
HMR_7525 | chondroitin sulfate C (GalNAc6S-GlcA) proteoglycan + H2O => L-serine + chondroitin sulfate C (GalNAc6S-GlcA), free chain | lysosome | - | - | -
(arm) | chondroitin sulfate C (GalNAc6S-GlcA), free chain + H2O => pmet_HMR_7526 | lysosome | - | CTSA or GALNS or GLB1 or NEU1 | -
(No1) | 1.5632e-07 prot_P10619 [extracellular] + pmet_HMR_7526 [lysosome] => chondroitin sulfate C (GalNAc6S-GlcA), degradation product 1 [lysosome] + sulfate [lysosome] | several | - | CTSA | -
(arm) | chondroitin sulfate C (GalNAc6S-GlcA), degradation product 1 + H2O => pmet_HMR_7528 | lysosome | - | HEXB or HEXD or HEXA | -
(No1) | 2.0032e-07 prot_P07686 [extracellular] + pmet_HMR_7528 [lysosome] => chondroitin sulfate C (GalNAc6S-GlcA), degradation product 2 [lysosome] + N-acetylgalactosamine [lysosome] | several | - | HEXB | -
(No1) | chondroitin sulfate C (GalNAc6S-GlcA), degradation product 2 [lysosome] + H2O [lysosome] + 1.0064e-06 prot_P08236 [extracellular] => chondroitin sulfate C (GalNAc6S-GlcA), degradation product 3 [lysosome] + glucuronate [lysosome] | several | - | GUSB | -
(arm) | chondroitin sulfate C (GalNAc6S-GlcA), degradation product 3 + H2O => pmet_HMR_7530 | lysosome | - | CTSA or GALNS or GLB1 or NEU1 | -
(No1) | 1.5632e-07 prot_P10619 [extracellular] + pmet_HMR_7530 [lysosome] => chondroitin sulfate C (GalNAc6S-GlcA), degradation product 4 [lysosome] + sulfate [lysosome] | several | - | CTSA | -
(arm) | chondroitin sulfate C (GalNAc6S-GlcA), degradation product 4 + H2O => pmet_HMR_7532 | lysosome | - | HEXB or HEXD or HEXA | -
(No1) | 2.0032e-07 prot_P07686 [extracellular] + pmet_HMR_7532 [lysosome] => chondroitin sulfate C (GalNAc6S-GlcA), degradation product 5 [lysosome] + N-acetylgalactosamine [lysosome] | several | - | HEXB | -
(No2) | 2.0032e-07 prot_Q8WVB3 [extracellular] + pmet_HMR_7532 [lysosome] => chondroitin sulfate C (GalNAc6S-GlcA), degradation product 5 [lysosome] + N-acetylgalactosamine [lysosome] | several | - | HEXD | -
(No3) | 2.0032e-07 prot_P06865 [extracellular] + pmet_HMR_7532 [lysosome] => chondroitin sulfate C (GalNAc6S-GlcA), degradation product 5 [lysosome] + N-acetylgalactosamine [lysosome] | several | - | HEXA | -
(No2) | 5.1824e-05 prot_P34059 [extracellular] + pmet_HMR_7530 [lysosome] => chondroitin sulfate C (GalNAc6S-GlcA), degradation product 4 [lysosome] + sulfate [lysosome] | several | - | GALNS | -
(No3) | 1.9069e-06 prot_P16278 [extracellular] + pmet_HMR_7530 [lysosome] => chondroitin sulfate C (GalNAc6S-GlcA), degradation product 4 [lysosome] + sulfate [lysosome] | several | - | GLB1 | -
(No4) | 1.2077e-05 prot_Q99519 [extracellular] + pmet_HMR_7530 [lysosome] => chondroitin sulfate C (GalNAc6S-GlcA), degradation product 4 [lysosome] + sulfate [lysosome] | several | - | NEU1 | -
(arm) | chondroitin sulfate C (GalNAc6S-GlcA), degradation product 3 + 2 H2O => pmet_HMR_7531 | lysosome | - | HEXB or HEXD or HEXA | -
(No1) | 2.0032e-07 prot_P07686 [extracellular] + pmet_HMR_7531 [lysosome] => chondroitin sulfate C (GalNAc6S-GlcA), degradation product 5 [lysosome] + N-acetylgalactosamine [lysosome] + sulfate [lysosome] | several | - | HEXB | -
(No2) | 2.0032e-07 prot_Q8WVB3 [extracellular] + pmet_HMR_7531 [lysosome] => chondroitin sulfate C (GalNAc6S-GlcA), degradation product 5 [lysosome] + N-acetylgalactosamine [lysosome] + sulfate [lysosome] | several | - | HEXD | -
(No3) | 2.0032e-07 prot_P06865 [extracellular] + pmet_HMR_7531 [lysosome] => chondroitin sulfate C (GalNAc6S-GlcA), degradation product 5 [lysosome] + N-acetylgalactosamine [lysosome] + sulfate [lysosome] | several | - | HEXA | -
(No2) | 2.0032e-07 prot_Q8WVB3 [extracellular] + pmet_HMR_7528 [lysosome] => chondroitin sulfate C (GalNAc6S-GlcA), degradation product 2 [lysosome] + N-acetylgalactosamine [lysosome] | several | - | HEXD | -
(No3) | 2.0032e-07 prot_P06865 [extracellular] + pmet_HMR_7528 [lysosome] => chondroitin sulfate C (GalNAc6S-GlcA), degradation product 2 [lysosome] + N-acetylgalactosamine [lysosome] | several | - | HEXA | -
(No2) | 5.1824e-05 prot_P34059 [extracellular] + pmet_HMR_7526 [lysosome] => chondroitin sulfate C (GalNAc6S-GlcA), degradation product 1 [lysosome] + sulfate [lysosome] | several | - | GALNS | -
(No3) | 1.9069e-06 prot_P16278 [extracellular] + pmet_HMR_7526 [lysosome] => chondroitin sulfate C (GalNAc6S-GlcA), degradation product 1 [lysosome] + sulfate [lysosome] | several | - | GLB1 | -
(No4) | 1.2077e-05 prot_Q99519 [extracellular] + pmet_HMR_7526 [lysosome] => chondroitin sulfate C (GalNAc6S-GlcA), degradation product 1 [lysosome] + sulfate [lysosome] | several | - | NEU1 | -
(arm) | chondroitin sulfate C (GalNAc6S-GlcA), free chain + 2 H2O => pmet_HMR_7527 | lysosome | - | HEXB or HEXD or HEXA | -
(No1) | 2.0032e-07 prot_P07686 [extracellular] + pmet_HMR_7527 [lysosome] => chondroitin sulfate C (GalNAc6S-GlcA), degradation product 2 [lysosome] + N-acetylgalactosamine [lysosome] + sulfate [lysosome] | several | - | HEXB | -
(No2) | 2.0032e-07 prot_Q8WVB3 [extracellular] + pmet_HMR_7527 [lysosome] => chondroitin sulfate C (GalNAc6S-GlcA), degradation product 2 [lysosome] + N-acetylgalactosamine [lysosome] + sulfate [lysosome] | several | - | HEXD | -
(No3) | 2.0032e-07 prot_P06865 [extracellular] + pmet_HMR_7527 [lysosome] => chondroitin sulfate C (GalNAc6S-GlcA), degradation product 2 [lysosome] + N-acetylgalactosamine [lysosome] + sulfate [lysosome] | several | - | HEXA | -
HMR_7541 | chondroitin sulfate D (GlcNAc6S-GlcA2S) proteoglycan + H2O => L-serine + chondroitin sulfate D (GlcNAc6S-GlcA2S), free chain | lysosome | - | - | -
(arm) | chondroitin sulfate D (GlcNAc6S-GlcA2S), free chain + H2O => pmet_HMR_7542 | lysosome | - | CTSA or GALNS or GLB1 or NEU1 | -
(No1) | 1.5632e-07 prot_P10619 [extracellular] + pmet_HMR_7542 [lysosome] => chondroitin sulfate D (GlcNAc6S-GlcA2S), degradation product 1 [lysosome] + sulfate [lysosome] | several | - | CTSA | -
(arm) | chondroitin sulfate D (GlcNAc6S-GlcA2S), degradation product 1 + H2O => pmet_HMR_7544 | lysosome | - | HEXB or HEXD or HEXA | -
(No1) | 2.0032e-07 prot_P07686 [extracellular] + pmet_HMR_7544 [lysosome] => chondroitin sulfate D (GlcNAc6S-GlcA2S), degradation product 2 [lysosome] + N-acetylgalactosamine [lysosome] | several | - | HEXB | -
HMR_7545 | chondroitin sulfate D (GlcNAc6S-GlcA2S), degradation product 2 + H2O => chondroitin sulfate D (GlcNAc6S-GlcA2S), degradation product 3 + sulfate | lysosome | - | - | -
(No1) | chondroitin sulfate D (GlcNAc6S-GlcA2S), degradation product 3 [lysosome] + H2O [lysosome] + 1.0064e-06 prot_P08236 [extracellular] => chondroitin sulfate D (GlcNAc6S-GlcA2S), degradation product 4 [lysosome] + glucuronate [lysosome] | several | - | GUSB | -
(arm) | chondroitin sulfate D (GlcNAc6S-GlcA2S), degradation product 4 + H2O => pmet_HMR_7547 | lysosome | - | CTSA or GALNS or GLB1 or NEU1 | -
(No1) | 1.5632e-07 prot_P10619 [extracellular] + pmet_HMR_7547 [lysosome] => chondroitin sulfate D (GlcNAc6S-GlcA2S), degradation product 5 [lysosome] + sulfate [lysosome] | several | - | CTSA | -
(arm) | chondroitin sulfate D (GlcNAc6S-GlcA2S), degradation product 5 + H2O => pmet_HMR_7549 | lysosome | - | HEXB or HEXD or HEXA | -
(No1) | 2.0032e-07 prot_P07686 [extracellular] + pmet_HMR_7549 [lysosome] => chondroitin sulfate D (GlcNAc6S-GlcA2S), degradation product 6 [lysosome] + N-acetylgalactosamine [lysosome] | several | - | HEXB | -
(No2) | 2.0032e-07 prot_Q8WVB3 [extracellular] + pmet_HMR_7549 [lysosome] => chondroitin sulfate D (GlcNAc6S-GlcA2S), degradation product 6 [lysosome] + N-acetylgalactosamine [lysosome] | several | - | HEXD | -
(No3) | 2.0032e-07 prot_P06865 [extracellular] + pmet_HMR_7549 [lysosome] => chondroitin sulfate D (GlcNAc6S-GlcA2S), degradation product 6 [lysosome] + N-acetylgalactosamine [lysosome] | several | - | HEXA | -
(No2) | 5.1824e-05 prot_P34059 [extracellular] + pmet_HMR_7547 [lysosome] => chondroitin sulfate D (GlcNAc6S-GlcA2S), degradation product 5 [lysosome] + sulfate [lysosome] | several | - | GALNS | -
(No3) | 1.9069e-06 prot_P16278 [extracellular] + pmet_HMR_7547 [lysosome] => chondroitin sulfate D (GlcNAc6S-GlcA2S), degradation product 5 [lysosome] + sulfate [lysosome] | several | - | GLB1 | -
(No4) | 1.2077e-05 prot_Q99519 [extracellular] + pmet_HMR_7547 [lysosome] => chondroitin sulfate D (GlcNAc6S-GlcA2S), degradation product 5 [lysosome] + sulfate [lysosome] | several | - | NEU1 | -
(arm) | chondroitin sulfate D (GlcNAc6S-GlcA2S), degradation product 4 + 2 H2O => pmet_HMR_7548 | lysosome | - | HEXB or HEXD or HEXA | -
(No1) | 2.0032e-07 prot_P07686 [extracellular] + pmet_HMR_7548 [lysosome] => chondroitin sulfate D (GlcNAc6S-GlcA2S), degradation product 6 [lysosome] + N-acetylgalactosamine [lysosome] + sulfate [lysosome] | several | - | HEXB | -
(No2) | 2.0032e-07 prot_Q8WVB3 [extracellular] + pmet_HMR_7548 [lysosome] => chondroitin sulfate D (GlcNAc6S-GlcA2S), degradation product 6 [lysosome] + N-acetylgalactosamine [lysosome] + sulfate [lysosome] | several | - | HEXD | -
(No3) | 2.0032e-07 prot_P06865 [extracellular] + pmet_HMR_7548 [lysosome] => chondroitin sulfate D (GlcNAc6S-GlcA2S), degradation product 6 [lysosome] + N-acetylgalactosamine [lysosome] + sulfate [lysosome] | several | - | HEXA | -
(No2) | 2.0032e-07 prot_Q8WVB3 [extracellular] + pmet_HMR_7544 [lysosome] => chondroitin sulfate D (GlcNAc6S-GlcA2S), degradation product 2 [lysosome] + N-acetylgalactosamine [lysosome] | several | - | HEXD | -
(No3) | 2.0032e-07 prot_P06865 [extracellular] + pmet_HMR_7544 [lysosome] => chondroitin sulfate D (GlcNAc6S-GlcA2S), degradation product 2 [lysosome] + N-acetylgalactosamine [lysosome] | several | - | HEXA | -
(No2) | 5.1824e-05 prot_P34059 [extracellular] + pmet_HMR_7542 [lysosome] => chondroitin sulfate D (GlcNAc6S-GlcA2S), degradation product 1 [lysosome] + sulfate [lysosome] | several | - | GALNS | -
(No3) | 1.9069e-06 prot_P16278 [extracellular] + pmet_HMR_7542 [lysosome] => chondroitin sulfate D (GlcNAc6S-GlcA2S), degradation product 1 [lysosome] + sulfate [lysosome] | several | - | GLB1 | -
(No4) | 1.2077e-05 prot_Q99519 [extracellular] + pmet_HMR_7542 [lysosome] => chondroitin sulfate D (GlcNAc6S-GlcA2S), degradation product 1 [lysosome] + sulfate [lysosome] | several | - | NEU1 | -
(arm) | chondroitin sulfate D (GlcNAc6S-GlcA2S), free chain + 2 H2O => pmet_HMR_7543 | lysosome | - | HEXB or HEXD or HEXA | -
(No1) | 2.0032e-07 prot_P07686 [extracellular] + pmet_HMR_7543 [lysosome] => chondroitin sulfate D (GlcNAc6S-GlcA2S), degradation product 2 [lysosome] + N-acetylgalactosamine [lysosome] + sulfate [lysosome] | several | - | HEXB | -
(No2) | 2.0032e-07 prot_Q8WVB3 [extracellular] + pmet_HMR_7543 [lysosome] => chondroitin sulfate D (GlcNAc6S-GlcA2S), degradation product 2 [lysosome] + N-acetylgalactosamine [lysosome] + sulfate [lysosome] | several | - | HEXD | -
(No3) | 2.0032e-07 prot_P06865 [extracellular] + pmet_HMR_7543 [lysosome] => chondroitin sulfate D (GlcNAc6S-GlcA2S), degradation product 2 [lysosome] + N-acetylgalactosamine [lysosome] + sulfate [lysosome] | several | - | HEXA | -
HMR_7557 | chondroitin sulfate E (GalNAc4,6diS-GlcA) proteoglycan + H2O => L-serine + chondroitin sulfate E (GalNAc4,6diS-GlcA), free chain | lysosome | - | - | -
(No1) | chondroitin sulfate E (GalNAc4,6diS-GlcA), free chain [lysosome] + H2O [lysosome] + 3.0799e-06 prot_P15848 [extracellular] => chondroitin sulfate E (GalNAc4,6diS-GlcA), degradation product 1 [lysosome] + sulfate [lysosome] | several | - | ARSB | -
(arm) | chondroitin sulfate E (GalNAc4,6diS-GlcA), degradation product 1 + H2O => pmet_HMR_7560 | lysosome | - | CTSA or GALNS or GLB1 or NEU1 | -
(No1) | 1.5632e-07 prot_P10619 [extracellular] + pmet_HMR_7560 [lysosome] => chondroitin sulfate E (GalNAc4,6diS-GlcA), degradation product 2 [lysosome] + sulfate [lysosome] | several | - | CTSA | -
(arm) | chondroitin sulfate E (GalNAc4,6diS-GlcA), degradation product 2 + H2O => pmet_HMR_7561 | lysosome | - | HEXB or HEXD or HEXA | -
(No1) | 2.0032e-07 prot_P07686 [extracellular] + pmet_HMR_7561 [lysosome] => chondroitin sulfate E (GalNAc4,6diS-GlcA), degradation product 3 [lysosome] + N-acetylgalactosamine [lysosome] | several | - | HEXB | -
(No1) | chondroitin sulfate E (GalNAc4,6diS-GlcA), degradation product 3 [lysosome] + H2O [lysosome] + 1.0064e-06 prot_P08236 [extracellular] => chondroitin sulfate E (GalNAc4,6diS-GlcA), degradation product 4 [lysosome] + glucuronate [lysosome] | several | - | GUSB | -
(arm) | chondroitin sulfate E (GalNAc4,6diS-GlcA), degradation product 4 + 3 H2O => pmet_HMR_7563 | lysosome | - | HEXB or HEXD or HEXA | -
(No1) | 2.0032e-07 prot_P07686 [extracellular] + pmet_HMR_7563 [lysosome] => chondroitin sulfate E (GalNAc4,6diS-GlcA), degradation product 7 [lysosome] + N-acetylgalactosamine [lysosome] + 2 sulfate [lysosome] | several | - | HEXB | -
(No2) | 2.0032e-07 prot_Q8WVB3 [extracellular] + pmet_HMR_7563 [lysosome] => chondroitin sulfate E (GalNAc4,6diS-GlcA), degradation product 7 [lysosome] + N-acetylgalactosamine [lysosome] + 2 sulfate [lysosome] | several | - | HEXD | -
(No3) | 2.0032e-07 prot_P06865 [extracellular] + pmet_HMR_7563 [lysosome] => chondroitin sulfate E (GalNAc4,6diS-GlcA), degradation product 7 [lysosome] + N-acetylgalactosamine [lysosome] + 2 sulfate [lysosome] | several | - | HEXA | -
(No1) | chondroitin sulfate E (GalNAc4,6diS-GlcA), degradation product 4 [lysosome] + H2O [lysosome] + 3.0799e-06 prot_P15848 [extracellular] => chondroitin sulfate E (GalNAc4,6diS-GlcA), degradation product 5 [lysosome] + sulfate [lysosome] | several | - | ARSB | -
(arm) | chondroitin sulfate E (GalNAc4,6diS-GlcA), degradation product 5 + H2O => pmet_HMR_7565 | lysosome | - | CTSA or HYAL2 or HYAL1 or GALNS or GLB1 or HYAL3 | -
(No1) | 1.5632e-07 prot_P10619 [extracellular] + pmet_HMR_7565 [lysosome] => chondroitin sulfate E (GalNAc4,6diS-GlcA), degradation product 6 [lysosome] + sulfate [lysosome] | several | - | CTSA | -
(arm) | chondroitin sulfate E (GalNAc4,6diS-GlcA), degradation product 6 + H2O => pmet_HMR_7566 | lysosome | - | HEXB or HEXD or HEXA | -
(No1) | 2.0032e-07 prot_P07686 [extracellular] + pmet_HMR_7566 [lysosome] => chondroitin sulfate E (GalNAc4,6diS-GlcA), degradation product 7 [lysosome] + N-acetylgalactosamine [lysosome] | several | - | HEXB | -
(No2) | 2.0032e-07 prot_Q8WVB3 [extracellular] + pmet_HMR_7566 [lysosome] => chondroitin sulfate E (GalNAc4,6diS-GlcA), degradation product 7 [lysosome] + N-acetylgalactosamine [lysosome] | several | - | HEXD | -
(No3) | 2.0032e-07 prot_P06865 [extracellular] + pmet_HMR_7566 [lysosome] => chondroitin sulfate E (GalNAc4,6diS-GlcA), degradation product 7 [lysosome] + N-acetylgalactosamine [lysosome] | several | - | HEXA | -
(No2) | 2.0966e-06 prot_Q12891 [extracellular] + pmet_HMR_7565 [lysosome] => chondroitin sulfate E (GalNAc4,6diS-GlcA), degradation product 6 [lysosome] + sulfate [lysosome] | several | - | HYAL2 | -
(No3) | 2.0966e-06 prot_Q12794 [extracellular] + pmet_HMR_7565 [lysosome] => chondroitin sulfate E (GalNAc4,6diS-GlcA), degradation product 6 [lysosome] + sulfate [lysosome] | several | - | HYAL1 | -
(No4) | 5.1824e-05 prot_P34059 [extracellular] + pmet_HMR_7565 [lysosome] => chondroitin sulfate E (GalNAc4,6diS-GlcA), degradation product 6 [lysosome] + sulfate [lysosome] | several | - | GALNS | -
(No5) | 1.9069e-06 prot_P16278 [extracellular] + pmet_HMR_7565 [lysosome] => chondroitin sulfate E (GalNAc4,6diS-GlcA), degradation product 6 [lysosome] + sulfate [lysosome] | several | - | GLB1 | -
(No6) | 2.0966e-06 prot_O43820 [extracellular] + pmet_HMR_7565 [lysosome] => chondroitin sulfate E (GalNAc4,6diS-GlcA), degradation product 6 [lysosome] + sulfate [lysosome] | several | - | HYAL3 | -
(No2) | 2.0032e-07 prot_Q8WVB3 [extracellular] + pmet_HMR_7561 [lysosome] => chondroitin sulfate E (GalNAc4,6diS-GlcA), degradation product 3 [lysosome] + N-acetylgalactosamine [lysosome] | several | - | HEXD | -
(No3) | 2.0032e-07 prot_P06865 [extracellular] + pmet_HMR_7561 [lysosome] => chondroitin sulfate E (GalNAc4,6diS-GlcA), degradation product 3 [lysosome] + N-acetylgalactosamine [lysosome] | several | - | HEXA | -
(No2) | 5.1824e-05 prot_P34059 [extracellular] + pmet_HMR_7560 [lysosome] => chondroitin sulfate E (GalNAc4,6diS-GlcA), degradation product 2 [lysosome] + sulfate [lysosome] | several | - | GALNS | -
(No3) | 1.9069e-06 prot_P16278 [extracellular] + pmet_HMR_7560 [lysosome] => chondroitin sulfate E (GalNAc4,6diS-GlcA), degradation product 2 [lysosome] + sulfate [lysosome] | several | - | GLB1 | -
(No4) | 1.2077e-05 prot_Q99519 [extracellular] + pmet_HMR_7560 [lysosome] => chondroitin sulfate E (GalNAc4,6diS-GlcA), degradation product 2 [lysosome] + sulfate [lysosome] | several | - | NEU1 | -
(arm) | chondroitin sulfate E (GalNAc4,6diS-GlcA), free chain + 3 H2O => pmet_HMR_7559 | lysosome | - | HEXB or HYAL2 or HYAL1 or HEXD or HYAL3 or HEXA | -
(No1) | 2.0032e-07 prot_P07686 [extracellular] + pmet_HMR_7559 [lysosome] => chondroitin sulfate E (GalNAc4,6diS-GlcA), degradation product 3 [lysosome] + N-acetylgalactosamine [lysosome] + 2 sulfate [lysosome] | several | - | HEXB | -
(No2) | 2.0966e-06 prot_Q12891 [extracellular] + pmet_HMR_7559 [lysosome] => chondroitin sulfate E (GalNAc4,6diS-GlcA), degradation product 3 [lysosome] + N-acetylgalactosamine [lysosome] + 2 sulfate [lysosome] | several | - | HYAL2 | -
(No3) | 2.0966e-06 prot_Q12794 [extracellular] + pmet_HMR_7559 [lysosome] => chondroitin sulfate E (GalNAc4,6diS-GlcA), degradation product 3 [lysosome] + N-acetylgalactosamine [lysosome] + 2 sulfate [lysosome] | several | - | HYAL1 | -
(No4) | 2.0032e-07 prot_Q8WVB3 [extracellular] + pmet_HMR_7559 [lysosome] => chondroitin sulfate E (GalNAc4,6diS-GlcA), degradation product 3 [lysosome] + N-acetylgalactosamine [lysosome] + 2 sulfate [lysosome] | several | - | HEXD | -
(No5) | 2.0966e-06 prot_O43820 [extracellular] + pmet_HMR_7559 [lysosome] => chondroitin sulfate E (GalNAc4,6diS-GlcA), degradation product 3 [lysosome] + N-acetylgalactosamine [lysosome] + 2 sulfate [lysosome] | several | - | HYAL3 | -
(No6) | 2.0032e-07 prot_P06865 [extracellular] + pmet_HMR_7559 [lysosome] => chondroitin sulfate E (GalNAc4,6diS-GlcA), degradation product 3 [lysosome] + N-acetylgalactosamine [lysosome] + 2 sulfate [lysosome] | several | - | HEXA | -

Genes: ARSB, HEXB, HYAL2, HYAL1, HEXD, HYAL3, HEXA, GUSB, IDS, CTSA, GALNS, GLB1, NEU1